Pathway: 2-Oxocarboxylic acid metabolism - Gallaecimonas kandeliae
KEGG pathway gkn01210
Organism: Gallaecimonas kandeliae (Prokaryotes > Bacteria > Enterobacteria > Gallaecimonas)
The steps and any description are KEGG's general ones. This genome's genes are matched to them by orthology.
Class: Pathway map

[Valine/isoleucine biosynthesis, pyruvate => valine / 2-oxobutanoate => isoleucine (module M00019, complete in this genome)]
Step 1: Pyruvate => (S)-2-Acetolactate. (S)-2-Acetolactate + CO2 <=> 2 Pyruvate (R00226, EC 2.2.1.6). Catalysed by acetolactate synthase I/II/III large subunit: ilvG (PVT67_08345); acetolactate synthase II small subunit: PVT67_08350.
Step 2: (S)-2-Acetolactate <=> 3-Hydroxy-3-methyl-2-oxobutanoic acid (R05071, EC 1.1.1.86). Catalysed by ketol-acid reductoisomerase: ilvC (PVT67_08370).
Step 3: 3-Hydroxy-3-methyl-2-oxobutanoic acid => (R)-2,3-Dihydroxy-3-methylbutanoate. (R)-2,3-Dihydroxy-3-methylbutanoate + NADP+ <=> 3-Hydroxy-3-methyl-2-oxobutanoic acid + NADPH + H+ (R04440, EC 1.1.1.86). Catalysed by ketol-acid reductoisomerase: ilvC.
- Alternative to steps 2-3: (S)-2-Acetolactate => (R)-2,3-Dihydroxy-3-methylbutanoate. (R)-2,3-Dihydroxy-3-methylbutanoate + NADP+ <=> (S)-2-Acetolactate + NADPH + H+ (R04439, EC 1.1.1.86). Catalysed by ketol-acid reductoisomerase: ilvC.
Step 4: (R)-2,3-Dihydroxy-3-methylbutanoate => 3-Methyl-2-oxobutanoic acid. (R)-2,3-Dihydroxy-3-methylbutanoate <=> 3-Methyl-2-oxobutanoic acid + H2O (R04441, EC 4.2.1.9). Catalysed by dihydroxy-acid dehydratase: ilvD (PVT67_08360).
Step 5: 3-Methyl-2-oxobutanoic acid <=> L-Valine. L-Valine + 2-Oxoglutarate <=> 3-Methyl-2-oxobutanoic acid + L-Glutamate (R01214, EC 2.6.1.42). Catalysed by branched-chain amino acid aminotransferase: PVT67_04345, PVT67_08355.
Step 6: New starting compound: 2-Oxobutanoate => (S)-2-Aceto-2-hydroxybutanoate. Pyruvate + 2-Oxobutanoate <=> (S)-2-Aceto-2-hydroxybutanoate + CO2 (R08648, EC 2.2.1.6). Catalysed by acetolactate synthase I/II/III large subunit: ilvG; acetolactate synthase II small subunit: PVT67_08350.
Step 7: (S)-2-Aceto-2-hydroxybutanoate <=> (R)-3-Hydroxy-3-methyl-2-oxopentanoate (R05069, EC 1.1.1.86). Catalysed by ketol-acid reductoisomerase: ilvC.
Step 8: (R)-3-Hydroxy-3-methyl-2-oxopentanoate => (R)-2,3-Dihydroxy-3-methylpentanoate. (R)-2,3-Dihydroxy-3-methylpentanoate + NADP+ <=> (R)-3-Hydroxy-3-methyl-2-oxopentanoate + NADPH + H+ (R05068, EC 1.1.1.86). Catalysed by ketol-acid reductoisomerase: ilvC.
Step 9: (R)-2,3-Dihydroxy-3-methylpentanoate => (S)-3-Methyl-2-oxopentanoic acid. (R)-2,3-Dihydroxy-3-methylpentanoate <=> (S)-3-Methyl-2-oxopentanoic acid + H2O (R05070, EC 4.2.1.9). Catalysed by dihydroxy-acid dehydratase: ilvD.
Step 10: (S)-3-Methyl-2-oxopentanoic acid <=> L-Isoleucine. L-Isoleucine + 2-Oxoglutarate <=> (S)-3-Methyl-2-oxopentanoic acid + L-Glutamate (R02199, EC 2.6.1.42). Catalysed by branched-chain amino acid aminotransferase: PVT67_04345, PVT67_08355.

[Citrate cycle, first carbon oxidation, oxaloacetate => 2-oxoglutarate (module M00010, complete in this genome)]
Step 1: Oxaloacetate + Acetyl-CoA => Citrate. Citrate + CoA <=> Acetyl-CoA + H2O + Oxaloacetate (R00351, EC 2.3.3.1, 2.3.3.5). Catalysed by citrate synthase: PVT67_07460, PVT67_13020; 2-methylcitrate synthase: prpC (PVT67_09160).
Step 2: Citrate => Isocitrate. Citrate <=> cis-Aconitate + H2O (R01325, EC 4.2.1.3). Catalysed by aconitate hydratase: acnA (PVT67_16395); aconitate hydratase 2 / 2-methylisocitrate dehydratase: acnB (PVT67_02390). Then: Isocitrate <=> cis-Aconitate + H2O (R01900, EC 4.2.1.3). Catalysed by aconitate hydratase: acnA; aconitate hydratase 2 / 2-methylisocitrate dehydratase: acnB. Alternatively: Citrate <=> Isocitrate (R01324, EC 4.2.1.3). Catalysed by aconitate hydratase: acnA; aconitate hydratase 2 / 2-methylisocitrate dehydratase: acnB.
Step 3: Isocitrate => 2-Oxoglutarate. Isocitrate + NADP+ <=> Oxalosuccinate + NADPH + H+ (R01899, EC 1.1.1.42). Catalysed by isocitrate dehydrogenase: PVT67_08420. Then: Oxalosuccinate <=> 2-Oxoglutarate + CO2 (R00268, EC 1.1.1.42). Catalysed by isocitrate dehydrogenase: PVT67_08420. Alternatively: Isocitrate + NADP+ <=> 2-Oxoglutarate + CO2 + NADPH + H+ (R00267, EC 1.1.1.42). Catalysed by isocitrate dehydrogenase: PVT67_08420. Alternatively: Isocitrate + NAD+ <=> 2-Oxoglutarate + CO2 + NADH + H+ (R00709, EC 1.1.1.41). Catalysed by isocitrate dehydrogenase (NAD+): PVT67_12835.

[Ornithine biosynthesis, glutamate => ornithine (module M00028, complete in this genome)]
Step 1: L-Glutamate => N-Acetyl-L-glutamate. Acetyl-CoA + L-Glutamate <=> CoA + N-Acetyl-L-glutamate (R00259, EC 2.3.1.1). Catalysed by argininosuccinate lyase / amino-acid N-acetyltransferase: argH (PVT67_16760).
Step 2: N-Acetyl-L-glutamate => N-Acetyl-L-glutamate 5-phosphate. ATP + N-Acetyl-L-glutamate <=> ADP + N-Acetyl-L-glutamate 5-phosphate (R02649, EC 2.7.2.8). Catalysed by acetylglutamate kinase: argB (PVT67_16775).
Step 3: N-Acetyl-L-glutamate 5-phosphate => N-Acetyl-L-glutamate 5-semialdehyde. N-Acetyl-L-glutamate 5-semialdehyde + Orthophosphate + NADP+ <=> N-Acetyl-L-glutamate 5-phosphate + NADPH + H+ (R03443, EC 1.2.1.38). Catalysed by N-acetyl-gamma-glutamyl-phosphate reductase: argC (PVT67_16780).
Step 4: N-Acetyl-L-glutamate 5-semialdehyde => N-Acetylornithine. N-Acetylornithine + 2-Oxoglutarate <=> N-Acetyl-L-glutamate 5-semialdehyde + L-Glutamate (R02283, EC 2.6.1.11). Catalysed by acetylornithine/N-succinyldiaminopimelate aminotransferase: PVT67_16505.
Step 5: N-Acetylornithine => L-Ornithine. N-Acetylornithine + H2O <=> Acetate + L-Ornithine (R00669, EC 3.5.1.16). Catalysed by acetylornithine deacetylase: argE (PVT67_16785).

[Leucine biosynthesis, 2-oxoisovalerate => 2-oxoisocaproate (module M00432, complete in this genome)]
Step 1: 3-Methyl-2-oxobutanoic acid + Acetyl-CoA => alpha-Isopropylmalate. alpha-Isopropylmalate + CoA <=> Acetyl-CoA + 3-Methyl-2-oxobutanoic acid + H2O (R01213, EC 2.3.3.13). Catalysed by 2-isopropylmalate synthase: PVT67_05365.
Step 2: alpha-Isopropylmalate => (2R,3S)-3-Isopropylmalate. alpha-Isopropylmalate <=> 2-Isopropylmaleate + H2O (R03968, EC 4.2.1.33). Catalysed by 3-isopropylmalate/(R)-2-methylmalate dehydratase large subunit: leuC (PVT67_05360); 3-isopropylmalate/(R)-2-methylmalate dehydratase small subunit: leuD (PVT67_05355). Then: (2R,3S)-3-Isopropylmalate <=> 2-Isopropylmaleate + H2O (R04001, EC 4.2.1.33). Catalysed by 3-isopropylmalate/(R)-2-methylmalate dehydratase large subunit: leuC; 3-isopropylmalate/(R)-2-methylmalate dehydratase small subunit: leuD.
Step 3: (2R,3S)-3-Isopropylmalate => 4-Methyl-2-oxopentanoate. (2R,3S)-3-Isopropylmalate + NAD+ <=> (2S)-2-Isopropyl-3-oxosuccinate + NADH + H+ (R04426, EC 1.1.1.85). Catalysed by 3-isopropylmalate dehydrogenase: leuB (PVT67_05350). Then: 4-Methyl-2-oxopentanoate + CO2 <=> (2S)-2-Isopropyl-3-oxosuccinate (R01652). Non-enzymatic.

[Isoleucine biosynthesis, pyruvate => 2-oxobutanoate (module M00535, partly present)]
Step 1: Pyruvate => (R)-2-Methylmalate. Reaction R07399. No gene is listed for this step.
Step 2: (R)-2-Methylmalate => 2-Methylmaleate. (R)-2-Methylmalate <=> 2-Methylmaleate + H2O (R03896, EC 4.2.1.35). Catalysed by 3-isopropylmalate/(R)-2-methylmalate dehydratase large subunit: leuC; 3-isopropylmalate/(R)-2-methylmalate dehydratase small subunit: leuD.
Step 3: 2-Methylmaleate => D-erythro-3-Methylmalate. 2-Methylmaleate + H2O <=> D-erythro-3-Methylmalate (R03898, EC 4.2.1.35). Catalysed by 3-isopropylmalate/(R)-2-methylmalate dehydratase large subunit: leuC; 3-isopropylmalate/(R)-2-methylmalate dehydratase small subunit: leuD.
Step 4: D-erythro-3-Methylmalate => 2-Oxobutanoate. 2-Oxobutanoate + CO2 + NADH + H+ <=> D-erythro-3-Methylmalate + NAD+ (R00994, EC 1.1.1.85). Catalysed by 3-isopropylmalate dehydrogenase: leuB.

[Further reactions]
- L-Aspartate => 4-Phospho-L-aspartate. ATP + L-Aspartate <=> ADP + 4-Phospho-L-aspartate (R00480, EC 2.7.2.4). Catalysed by aspartate kinase: PVT67_04195, lysC (PVT67_11910).
- 4-Phospho-L-aspartate => L-Aspartate 4-semialdehyde. L-Aspartate 4-semialdehyde + Orthophosphate + NADP+ <=> 4-Phospho-L-aspartate + NADPH + H+ (R02291, EC 1.2.1.11). Catalysed by aspartate-semialdehyde dehydrogenase: PVT67_10700.
- 2-Oxoglutarate <=> L-Glutamate. L-Alanine + 2-Oxoglutarate <=> Pyruvate + L-Glutamate (R00258, EC 2.6.1.2). Catalysed by alanine-synthesizing transaminase: PVT67_08105.
- Links 2-Oxoglutarate + L-Phenylalanine and L-Glutamate + Phenylpyruvate. L-Phenylalanine + 2-Oxoglutarate <=> Phenylpyruvate + L-Glutamate (R00694, EC 2.6.1.1). Catalysed by aspartate aminotransferase: PVT67_09650.
- Links 2-Oxoglutarate + L-Tyrosine and L-Glutamate + 3-(4-Hydroxyphenyl)pyruvate. L-Tyrosine + 2-Oxoglutarate <=> 3-(4-Hydroxyphenyl)pyruvate + L-Glutamate (R00734, EC 2.6.1.1). Catalysed by aspartate aminotransferase: PVT67_09650.
- 2-Oxoglutarate => Succinyl-CoA. 2-Oxoglutarate + CoA + NAD+ <=> Succinyl-CoA + CO2 + NADH + H+ (R08549, EC 1.2.1.105). Catalysed by 2-oxoglutarate dehydrogenase E1 component: PVT67_07485; dihydrolipoyl dehydrogenase: lpdA (PVT67_02350); 2-oxoglutarate dehydrogenase E2 component (dihydrolipoamide succinyltransferase): odhB (PVT67_07490).
- 2-Oxoadipate => Glutaryl-CoA. 2-Oxoadipate + CoA + NAD+ <=> Glutaryl-CoA + CO2 + NADH + H+ (R01933, EC 1.2.1.-). Catalysed by dihydrolipoyl dehydrogenase: lpdA; 2-oxoglutarate dehydrogenase E2 component (dihydrolipoamide succinyltransferase): odhB.
- Pyruvate => Acetyl-CoA. Pyruvate + CoA + NAD+ <=> Acetyl-CoA + CO2 + NADH + H+ (R00209, EC 1.2.1.104). Catalysed by pyruvate dehydrogenase E1 component subunit alpha: pdhA (PVT67_10915); pyruvate dehydrogenase E1 component subunit beta: PVT67_10910; pyruvate dehydrogenase E1 component: aceE (PVT67_02340); dihydrolipoyl dehydrogenase: lpdA; pyruvate dehydrogenase E2 component (dihydrolipoyllysine-residue acetyltransferase): aceF (PVT67_02345), PVT67_10905.
- 3-Methyl-2-oxobutanoic acid => 2-Methylpropanoyl-CoA. 3-Methyl-2-oxobutanoic acid + CoA + NAD+ <=> 2-Methylpropanoyl-CoA + CO2 + NADH + H+ (R01210, EC 1.2.1.25). Catalysed by 2-oxoisovalerate dehydrogenase E1 component subunit alpha: pdhA (PVT67_08175); 2-oxoisovalerate dehydrogenase E1 component subunit beta: PVT67_08180; dihydrolipoyl dehydrogenase: lpdA; 2-oxoisovalerate dehydrogenase E2 component (dihydrolipoyl transacylase): PVT67_08185.
- 2-Oxobutanoate <=> (S)-2-Aminobutanoate. (S)-2-Aminobutanoate + 2-Oxoglutarate <=> 2-Oxobutanoate + L-Glutamate (R10991, EC 2.6.1.42). Catalysed by branched-chain amino acid aminotransferase: PVT67_04345, PVT67_08355.
- (S)-3-Methyl-2-oxopentanoic acid => (S)-2-Methylbutanoyl-CoA. (S)-3-Methyl-2-oxopentanoic acid + CoA + NAD+ <=> (S)-2-Methylbutanoyl-CoA + CO2 + NADH + H+ (R03171, EC 1.2.1.25). Catalysed by 2-oxoisovalerate dehydrogenase E1 component subunit alpha: pdhA; 2-oxoisovalerate dehydrogenase E1 component subunit beta: PVT67_08180; dihydrolipoyl dehydrogenase: lpdA; 2-oxoisovalerate dehydrogenase E2 component (dihydrolipoyl transacylase): PVT67_08185.
- Oxaloacetate <=> L-Aspartate. L-Aspartate + 2-Oxoglutarate <=> Oxaloacetate + L-Glutamate (R00355, EC 2.6.1.1). Catalysed by aspartate aminotransferase: PVT67_09650.
- alpha-Isopropylmalate => (2R,3S)-3-Isopropylmalate. (2R,3S)-3-Isopropylmalate <=> alpha-Isopropylmalate (R10170, EC 4.2.1.33). Catalysed by 3-isopropylmalate/(R)-2-methylmalate dehydratase large subunit: leuC; 3-isopropylmalate/(R)-2-methylmalate dehydratase small subunit: leuD.
- (2R,3S)-3-Isopropylmalate => 4-Methyl-2-oxopentanoate. (2R,3S)-3-Isopropylmalate + NAD+ <=> 4-Methyl-2-oxopentanoate + CO2 + NADH + H+ (R10052, EC 1.1.1.85). Catalysed by 3-isopropylmalate dehydrogenase: leuB.
- 4-Methyl-2-oxopentanoate <=> L-Leucine. L-Leucine + 2-Oxoglutarate <=> 4-Methyl-2-oxopentanoate + L-Glutamate (R01090, EC 2.6.1.42). Catalysed by branched-chain amino acid aminotransferase: PVT67_04345, PVT67_08355.
- 4-Methyl-2-oxopentanoate => 3-Methylbutanoyl-CoA. 4-Methyl-2-oxopentanoate + CoA + NAD+ <=> 3-Methylbutanoyl-CoA + CO2 + NADH + H+ (R01651, EC 1.2.1.25). Catalysed by 2-oxoisovalerate dehydrogenase E1 component subunit alpha: pdhA; 2-oxoisovalerate dehydrogenase E1 component subunit beta: PVT67_08180; dihydrolipoyl dehydrogenase: lpdA; 2-oxoisovalerate dehydrogenase E2 component (dihydrolipoyl transacylase): PVT67_08185.
- L-Alanine <=> Pyruvate. L-Alanine + Glyoxylate <=> Pyruvate + Glycine (R00369, EC 2.6.1.44). Catalysed by alanine-glyoxylate transaminase / serine-glyoxylate transaminase / serine-pyruvate transaminase: PVT67_12345.
- 2-(2'-Methylthio)ethylmalic acid <=> 3-(2'-Methylthio)ethylmalic acid (R08620, EC 4.2.1.170). Catalysed by 3-isopropylmalate/(R)-2-methylmalate dehydratase large subunit: leuC.
- Links 2-Oxo-5-methylthiopentanoic acid and Homomethionine. 2-Oxo-5-methylthiopentanoic acid + L-Amino acid <=> Homomethionine + 2-Oxo acid (R08622, EC 2.6.1.-). Catalysed by branched-chain amino acid aminotransferase: PVT67_04345, PVT67_08355.
- 2-(3'-Methylthio)propylmalic acid <=> 3-(3'-Methylthio)propylmalic acid (R08624, EC 4.2.1.170). Catalysed by 3-isopropylmalate/(R)-2-methylmalate dehydratase large subunit: leuC.
- Links 2-Oxo-6-methylthiohexanoic acid and Dihomomethionine. 2-Oxo-6-methylthiohexanoic acid + L-Amino acid <=> Dihomomethionine + 2-Oxo acid (R08626, EC 2.6.1.-). Catalysed by branched-chain amino acid aminotransferase: PVT67_04345, PVT67_08355.
- 2-(4'-Methylthio)butylmalic acid <=> 3-(4'-Methylthio)butylmalic acid (R08628, EC 4.2.1.170). Catalysed by 3-isopropylmalate/(R)-2-methylmalate dehydratase large subunit: leuC.
- 2-(5'-Methylthio)pentylmalic acid <=> 3-(5'-Methylthio)pentylmalic acid (R08634, EC 4.2.1.170). Catalysed by 3-isopropylmalate/(R)-2-methylmalate dehydratase large subunit: leuC.
- 2-(6'-Methylthio)hexylmalic acid <=> 3-(6'-Methylthio)hexylmalic acid (R08641, EC 4.2.1.170). Catalysed by 3-isopropylmalate/(R)-2-methylmalate dehydratase large subunit: leuC.
- 2-(7'-Methylthio)heptylmalic acid <=> 3-(7'-Methylthio)heptylmalic acid (R08645, EC 4.2.1.170). Catalysed by 3-isopropylmalate/(R)-2-methylmalate dehydratase large subunit: leuC.

[Modules complete in this genome]
- Valine/isoleucine biosynthesis, pyruvate => valine / 2-oxobutanoate => isoleucine (M00019)
- Ornithine biosynthesis, glutamate => ornithine (M00028)
- Citrate cycle, first carbon oxidation, oxaloacetate => 2-oxoglutarate (M00010)
- Citrate cycle, second carbon oxidation, 2-oxoglutarate => oxaloacetate (M00011)
- Leucine biosynthesis, 2-oxoisovalerate => 2-oxoisocaproate (M00432)
- Pyruvate oxidation, pyruvate => acetyl-CoA (M00307)
